One subsystem of Path2Models BMID000000142152, a genome-scale metabolic model of Helicobacter pylori (strain F30): 18 reactions and 15 genes.
The model assigns no subsystems; reactions are grouped by the KEGG pathway of their KEGG reaction, so a group may be only a fragment of its pathway. Arrows are two-way because the pipeline did not curate directions.

- H(+) + oxalatosuccinate(3-) ⇌ CO(2) + 2-oxoglutarate in the intracellular. oxalosuccinate carboxy-lyase (2-oxoglutarate-forming) (EC 1.1.1.41, 1.1.1.42, 4.1.1.-), encoded by HPF30_1270.
- 2 H(+) + CO(2) + 2 reduced ferredoxin + succinyl-CoA(5-) ⇌ CoA + 2 oxidized ferredoxin + 2-oxoglutarate in the intracellular. 2-oxoglutarate:ferredoxin oxidoreductase (decarboxylating) (EC 1.2.7.3), encoded by HPF30_0735 or HPF30_0736 or HPF30_0737 or HPF30_0738.
- NAD(+) + isocitrate(3-) ⇌ NADH(2-) + CO(2) + 2-oxoglutarate in the intracellular. Isocitrate:NAD+ oxidoreductase (decarboxylating) (EC 1.1.1.286, 1.1.1.41), encoded by HPF30_1270.
- 2 H(+) + 2-oxoglutarate + Thiamine diphosphate ⇌ CO(2) + 3-Carboxy-1-hydroxypropyl-ThPP in the intracellular. R00621 (EC 1.2.4.2), encoded by HPF30_0735 or HPF30_0736 or HPF30_0737 or HPF30_0738.
- [Dihydrolipoyllysine-residue succinyltransferase] S-succinyldihydrolipoyllysine + Thiamine diphosphate ⇌ 3-Carboxy-1-hydroxypropyl-ThPP + Enzyme N6-(lipoyl)lysine in the intracellular. R03316 (EC 1.2.4.2), encoded by HPF30_0735 or HPF30_0736 or HPF30_0737 or HPF30_0738.
- H(+) + NADH(2-) + Enzyme N6-(lipoyl)lysine ⇌ dihydrolipoylprotein + NAD(+) in the intracellular. enzyme N6-(dihydrolipoyl)lysine:NAD+ oxidoreductase (EC 1.8.1.4), encoded by HPF30_0735 or HPF30_0736 or HPF30_0737 or HPF30_0738 or HPF30_0277 or HPF30_0278 or HPF30_0279 or HPF30_0280.
- dihydrolipoylprotein + succinyl-CoA(5-) ⇌ CoA + [Dihydrolipoyllysine-residue succinyltransferase] S-succinyldihydrolipoyllysine in the intracellular. succinyl-CoA:enzyme N6-(dihydrolipoyl)lysine S-succinyltransferase (EC 2.3.1.61), encoded by HPF30_0735 or HPF30_0736 or HPF30_0737 or HPF30_0738.
- dihydrolipoylprotein + acetyl-CoA(4-) ⇌ CoA + [Dihydrolipoyllysine-residue acetyltransferase] S-acetyldihydrolipoyllysine in the intracellular. acetyl-CoA:enzyme N6-(dihydrolipoyl)lysine S-acetyltransferase (EC 2.3.1.12), encoded by HPF30_0277 or HPF30_0278 or HPF30_0279 or HPF30_0280.
- H(+) + [Dihydrolipoyllysine-residue acetyltransferase] S-acetyldihydrolipoyllysine + Thiamine diphosphate ⇌ 2-Hydroxyethyl-ThPP + Enzyme N6-(lipoyl)lysine in the intracellular. R03270 (EC 1.2.4.1), encoded by HPF30_0277 or HPF30_0278 or HPF30_0279 or HPF30_0280.
- H(+) + H(+) + pyruvate + Thiamine diphosphate ⇌ CO(2) + 2-Hydroxyethyl-ThPP in the intracellular. pyruvate:thiamin diphosphate acetaldehydetransferase (decarboxylating) (EC 1.2.4.1, 2.2.1.6, 4.1.1.1), encoded by HPF30_0277 or HPF30_0278 or HPF30_0279 or HPF30_0280.
- H(+) + CO(2) + reduced ferredoxin + acetyl-CoA(4-) ⇌ CoA + oxidized ferredoxin + pyruvate in the intracellular. pyruvate:ferredoxin 2-oxidoreductase (CoA-acetylating) (EC 1.2.7.-, 1.2.7.1), encoded by HPF30_0277 or HPF30_0278 or HPF30_0279 or HPF30_0280.
- H(+) + oxalatosuccinate(3-) + NADPH ⇌ NADP(+) + isocitrate(3-) in the intracellular. Isocitrate:NADP+ oxidoreductase (EC 1.1.1.42), encoded by HPF30_1270.
- H2O + cis-aconitate(3-) ⇌ isocitrate(3-) in the intracellular. isocitrate hydro-lyase (cis-aconitate-forming) (EC 4.2.1.3), encoded by HPF30_0551.
- H2O + cis-aconitate(3-) ⇌ citrate in the intracellular. citrate hydro-lyase (cis-aconitate-forming) (EC 4.2.1.3, 4.2.1.4), encoded by HPF30_0551.
- H2O + acetyl-CoA(4-) + oxaloacetate ⇌ H(+) + CoA + citrate in the intracellular. acetyl-CoA:oxaloacetate C-acetyltransferase (thioester-hydrolysing) (EC 2.3.3.1, 2.3.3.3, 4.1.3.7), encoded by HPF30_1271.
- CoA + citrate + ATP ⇌ acetyl-CoA(4-) + oxaloacetate + ADP + phosphate in the intracellular. acetyl-CoA:oxaloacetate C-acetyltransferase [(pro-S)-carboxymethyl-forming, ADP-phosphorylating] (EC 2.3.3.8, 4.1.3.6), encoded by HPF30_1271.
- succinate(2-) + Ubiquinone ⇌ Ubiquinol + fumarate(2-) in the intracellular. Succinate:ubiquinone oxidoreductase (EC 1.3.5.1), encoded by HPF30_1101 or HPF30_1102 or HPF30_1103.
- H2O + fumarate(2-) ⇌ (S)-malate in the intracellular. (S)-malate hydro-lyase (fumarate-forming) (EC 4.2.1.2), encoded by HPF30_0075.

Genes: HPF30_0277, HPF30_0278, HPF30_0279, HPF30_0280, HPF30_0735, HPF30_0736, HPF30_0737, HPF30_0738, HPF30_1270, HPF30_0075, HPF30_0551, HPF30_1271, HPF30_1101, HPF30_1102, HPF30_1103

Subsystem: Citrate cycle (TCA cycle)